Lysine biosynthesis in Latilactobacillus curvatus
Subsystem of Latilactobacillus_curvatus_ELA204092__testmultiplegenomes.RAST.fbamodel (TheMEMOLab/SalmonMicrobialGenomeAtlas_SMGA), a genome-scale metabolic model of Latilactobacillus curvatus. It holds 4 reactions and 2 genes.
The model file names no subsystems; reactions are grouped by the subsystem or pathway that their identifiers have in BiGG, VMH, KEGG or MetaCyc, so a group may be only a fragment of its pathway.

- L-2-Amino-6-oxopimelate → H2O + H+ + tetrahydrodipicolinate in the cytosol_0. rxn03012 (EC 3.5.99.-), encoded by unknown gene.
- H2O + N-Succinyl-L-2,6-diaminopimelate ⇌ Succinate + LL-2,6-Diaminopimelate in the cytosol_0. N-Succinyl-LL-2,6-diaminoheptanedioate amidohydrolase (EC 3.5.1.18), encoded by Latilactobacillus_curvatus_ELA204092__testmultiplegenomes.RAST.CDS.427.
- meso-2,6-Diaminopimelate + ATP + UDP-N-acetylmuramoyl-L-alanyl-D-glutamate → UDP-N-acetylmuramoyl-L-alanyl-D-gamma-glutamyl-meso-2-6-diaminopimelate + ADP + H+ + Phosphate in the cytosol_0. UDP N acetylmuramoyl L alanyl D glutamate L meso 2 6 diaminoheptanedioate gamma ligase ADP forming (EC 6.3.2.13), encoded by unknown gene.
- ATP + Ala-Ala + UDP-N-acetylmuramoyl-L-alanyl-D-gamma-glutamyl-meso-2-6-diaminopimelate → ADP + Phosphate + H+ + UDP-N-acetylmuramoyl-L-alanyl-D-glutamyl-6-carboxy-L-lysyl-D-alanyl- D-alanine in the cytosol_0. UDP N acetylmuramoyl L alanyl D glutamyl meso 2 6 diaminoheptanedioate D alanyl D alanine ligaseADP forming (EC 6.3.2.10, 6.3.2.15), encoded by Latilactobacillus_curvatus_ELA204092__testmultiplegenomes.RAST.CDS.1416.